Model Exported from COBRA Toolbox (Diogo-Antunes/MastersProject): Cofactor and Prosthetic Group Biosynthesis: Pyridoxine Metabolism
Organism: an organism or community that the file does not name
13 reactions and 6 genes.

1. Pyridoxine kinase (PYDXNK), EC 2.7.1.35
   ATP + Pyridoxine ⇌ ADP + H+ + Pyridoxine 5'-phosphate  (cytosol)
   Genes: BZO99_RS04475
   Evidence: PMID 29147021, 25527553

2. Pyridoxine 5'-phosphate oxidase (anaerboic) (PDX5PO2)
   Nicotinamide-adenine-dinucleotide + Pyridoxine 5'-phosphate → H+ + Nicotinamide-adenine-dinucleotide-reduced + Pyridoxal 5'-phosphate  (cytosol)

3. Erythrose 4-phosphate dehydrogenase (E4PD), EC 1.2.1.72
   D-Erythrose-4-phosphate + H2O-H2O + Nicotinamide-adenine-dinucleotide ⇌ 4-Phospho-D-erythronate + 2 H+ + Nicotinamide-adenine-dinucleotide-reduced  (cytosol)
   Genes: BZO99_RS09800
   Evidence: PMID 29147021, 29020004

4. Erythronate 4-phosphate (4per) dehydrogenase (PERD), EC 1.1.1.290
   4-Phospho-D-erythronate + Nicotinamide-adenine-dinucleotide → H+ + Nicotinamide-adenine-dinucleotide-reduced + 2-Oxo-3-hydroxy-4-phosphobutanoate  (cytosol)

5. O-Phospho-4-hydroxy-L-threonine:2-oxoglutarate aminotransferase (OHPBAT), EC 2.6.1.52
   L-Glutamate + 2-Oxo-3-hydroxy-4-phosphobutanoate ⇌ 2-Oxoglutarate + O-Phospho-4-hydroxy-L-threonine  (cytosol)
   Genes: BZO99_RS06040
   Evidence: PMID 23974365, 29147021, 29020004

6. Pyridoxine 5'-phosphate synthase (PDX5PS)
   1-deoxy-D-xylulose 5-phosphate + Nicotinamide-adenine-dinucleotide + O-Phospho-4-hydroxy-L-threonine → CO2 + 2 H2O-H2O + H+ + Nicotinamide-adenine-dinucleotide-reduced + Pyridoxine 5'-phosphate + Phosphate  (cytosol)

7. Hypothetical enyme (HYPOE), EC 3.1.3.74
   H2O-H2O + Pyridoxamine 5'-phosphate → Phosphate + Pyridoxamine  (cytosol)
   Genes: BZO99_RS01130

8. Pyridoxamine kinase (PYDAMK), EC 2.7.1.35
   ATP + Pyridoxamine → ADP + H+ + Pyridoxamine 5'-phosphate  (cytosol)
   Genes: BZO99_RS04475
   Evidence: PMID 26970054, 29147021, 25527553, 30625152, 29020004

9. Pyridoxamine 5'-phosphate oxidase (PYAM5PO), EC 1.4.3.5
   H2O-H2O + O2-O2 + Pyridoxamine 5'-phosphate → Hydrogen-peroxide + Ammonium + Pyridoxal 5'-phosphate  (cytosol)
   Genes: BZO99_RS04825 or BZO99_RS04825
   Evidence: PMID 30625152

10. D-alanine transaminase (ALATA_D2)
   D-Alanine + Pyridoxal 5'-phosphate → Pyridoxamine 5'-phosphate + Pyruvate  (cytosol)
   Genes: BZO99_RS06050
   Evidence: PMID 29020004

11. Alanine transaminase (ALATA_L2)
   L-Alanine + Pyridoxal 5'-phosphate → Pyridoxamine 5'-phosphate + Pyruvate  (cytosol)
   Genes: BZO99_RS06050
   Evidence: PMID 29020004

12. Pyridoxal 5-phosphate phosphatase (PYDXPP), EC 3.1.3.74
   H2O-H2O + Pyridoxal 5'-phosphate → Phosphate + Pyridoxal  (cytosol)
   Genes: BZO99_RS01130
   Evidence: PMID 29020004

13. Pyridoxal kinase (PYDXK), EC 2.7.1.35
   ATP + Pyridoxal → ADP + H+ + Pyridoxal 5'-phosphate  (cytosol)
   Genes: BZO99_RS04475
   Evidence: PMID 29147021, 25527553, 30625152